One subsystem of KBase model GCF_000202635.1, a genome-scale metabolic model of Microbacterium testaceum StLB037: 22 reactions and 41 genes.
The model file names no subsystems; reactions are grouped by the subsystem or pathway that their identifiers have in BiGG, VMH, KEGG or MetaCyc, so a group may be only a fragment of its pathway.

1. Salicin 6-phosphate glucohydrolase, EC 3.2.1.86
   H2O + Salicin-6P -> beta-D-Glucose 6-phosphate + Saligenin  (cytosol)
   Genes: MTES_RS09335

2. beta-D-Glucose 6-phosphate ketol-isomerase, EC 5.3.1.9
   beta-D-Glucose 6-phosphate <-> D-fructose-6-phosphate  (cytosol)
   Genes: MTES_RS18130 and MTES_RS00055

3. ATP:beta-D-glucose 6-phosphotransferase, EC 2.7.1.1, 2.7.1.2
   ATP + beta-D-Glucose <-> ADP + H+ + beta-D-Glucose 6-phosphate  (cytosol)
   Genes: MTES_RS00585

4. alpha-D-Glucose 6-phosphate ketol-isomerase, EC 5.1.3.15, 5.3.1.9
   D-glucose-6-phosphate <-> beta-D-Glucose 6-phosphate  (cytosol)
   Genes: MTES_RS18130 and MTES_RS00055

5. D-Glyceraldehyde-3-phosphate:NAD+ oxidoreductase(phosphorylating), EC 1.2.1.12, 1.2.1.59
   NAD + Phosphate + Glyceraldehyde3-phosphate <-> NADH + H+ + 1,3-Bisphospho-D-glycerate  (cytosol)
   Genes: MTES_RS18170

6. ATP:3-phospho-D-glycerate 1-phosphotransferase, EC 2.7.2.3
   ATP + 3-Phosphoglycerate <-> ADP + 1,3-Bisphospho-D-glycerate  (cytosol)
   Genes: MTES_RS18165

7. 3-Phospho-D-glyceroyl phosphate phosphohydrolase, EC 3.6.1.7
   H2O + 1,3-Bisphospho-D-glycerate -> Phosphate + H+ + 3-Phosphoglycerate  (cytosol)
   Genes: MTES_RS12175

8. 2-Phospho-D-glycerate 2,3-phosphomutase, EC 5.4.2.1, 5.4.2.11, 5.4.2.12
   2-Phospho-D-glycerate <-> 3-Phosphoglycerate  (cytosol)
   Genes: MTES_RS13450 and MTES_RS17915

9. GTP:oxaloacetate carboxy-lyase (adding GTP;phosphoenolpyruvate-forming), EC 4.1.1.32
   Oxaloacetate + GTP -> CO2 + GDP + Phosphoenolpyruvate  (cytosol)
   Genes: MTES_RS03125

10. ATP:pyruvate 2-O-phosphotransferase, EC 2.7.1.40
   ATP + Pyruvate <-> ADP + Phosphoenolpyruvate + H+  (cytosol)
   Genes: MTES_RS17665

11. 2-phospho-D-glycerate hydro-lyase (phosphoenolpyruvate-forming), EC 4.2.1.11
   2-Phospho-D-glycerate <-> H2O + Phosphoenolpyruvate  (cytosol)
   Genes: MTES_RS14785

12. (S)-Lactate:NAD+ oxidoreductase, EC 1.1.1.27
   NAD + L-Lactate <-> NADH + Pyruvate + H+  (cytosol)
   Genes: MTES_RS09785 and MTES_RS03565 and MTES_RS05120

13. pyruvate:thiamin diphosphate acetaldehydetransferase (decarboxylating), EC 1.2.4.1, 2.2.1.6, 4.1.1.1
   Pyruvate + TPP + H+ -> CO2 + 2-Hydroxyethyl-ThPP  (cytosol)
   Genes: MTES_RS14220 or (MTES_RS15780 and MTES_RS15785) or MTES_RS17020 or (MTES_RS01070 and MTES_RS08090 and MTES_RS17935 and MTES_RS01075 and MTES_RS08095 and MTES_RS17930)

14. 2-(alpha-Hydroxyethyl)thiamine diphosphate:lipoamide, EC 1.2.4.1
   Lipoamide + 2-Hydroxyethyl-ThPP <-> TPP + S-Acetyldihydrolipoamide  (cytosol)
   Genes: MTES_RS17020 or (MTES_RS01070 and MTES_RS08090 and MTES_RS17935 and MTES_RS01075 and MTES_RS08095 and MTES_RS17930)

15. rxn00544, EC 4.1.1.1
   TPP + Acetaldehyde <-> 2-Hydroxyethyl-ThPP  (cytosol)
   Genes: MTES_RS14220

16. acetyl-CoA:enzyme N6-(dihydrolipoyl)lysine S-acetyltransferase, EC 2.3.1.12
   Acetyl-CoA + Dihydrolipoamide <-> CoA + S-Acetyldihydrolipoamide  (cytosol)
   Genes: MTES_RS01080 and MTES_RS17925 and MTES_RS08100

17. D-glyceraldehyde-3-phosphate aldose-ketose-isomerase, EC 5.3.1.1
   Glyceraldehyde3-phosphate <-> Glycerone-phosphate  (cytosol)
   Genes: MTES_RS18160 and MTES_RS09845

18. Arbutin 6-phosphate glucohydrolase, EC 3.2.1.86
   H2O + Arbutin-6P -> Quinol + beta-D-Glucose 6-phosphate  (cytosol)
   Genes: MTES_RS09335

19. Ethanol:NAD+ oxidoreductase, EC 1.1.1.1, 1.1.1.71
   NAD + Ethanol <-> NADH + H+ + Acetaldehyde  (cytosol)
   Genes: MTES_RS07455 and MTES_RS08040 and MTES_RS10280

20. Acetaldehyde:NAD+ oxidoreductase, EC 1.2.1.3, 1.2.1.5
   H2O + NAD + Acetaldehyde -> NADH + Acetate + 2 H+  (cytosol)
   Genes: MTES_RS00895 and MTES_RS05690 and MTES_RS07470 and MTES_RS12660 and MTES_RS03275

21. Acetate:CoA ligase (AMP-forming), EC 6.2.1.1
   ATP + CoA + Acetate <-> PPi + AMP + Acetyl-CoA + H+  (cytosol)
   Genes: MTES_RS13145 and MTES_RS11605

22. alpha-D-Glucose 1-phosphate 1,6-phosphomutase, EC 5.4.2.2, 5.4.2.5
   Glucose-1-phosphate <-> D-glucose-6-phosphate  (cytosol)
   Genes: MTES_RS10285

Subsystem: Glycolysis / Gluconeogenesis